Pentose phosphate pathway in Gardnerella vaginalis
Subsystem of 2702.166 (emmamglass/bacterialvaginosis_interactions), a genome-scale metabolic model of Gardnerella vaginalis. It holds 14 reactions and 18 genes.
The model file names no subsystems; reactions are grouped by the subsystem or pathway that their identifiers have in BiGG, VMH, KEGG or MetaCyc, so a group may be only a fragment of its pathway.
The model names genes by KEGG entries, such as gvg:HMPREF0421_20297. These are probably homologs, not this organism's own genes.

1. Gluconokinase (rxn34226_c), EC 2.7.1.12
   GLCN + ATP ⇌ 6-Phospho-D-gluconate + ADP + H+  (cytosol)
   Genes: gvg:HMPREF0421_20297

2. Phosphogluconate Dehydrogenase (Decarboxylating) (rxn38009_c), EC 1.1.1.351, 1.1.1.44
   NADP + 6-Phospho-D-gluconate ⇌ NADPH + CO2 + D-Ribulose5-phosphate  (cytosol)
   Genes: gvg:HMPREF0421_20299 or snu:SPNA45_01674 or gvg:HMPREF0421_21329

3. Erythrose-4-Phosphate Epimerase (rxn28146_c), EC 5.1.3.1
   D-Ribulose5-phosphate ⇌ D-Xylulose5-phosphate  (cytosol)
   Genes: gvh:HMPREF9231_0758

4. Transketolase (rxn34273_c), EC 2.2.1.1
   D-Xylulose5-phosphate + alpha-D-Ribose 5-phosphate ⇌ Sedoheptulose7-phosphate + Glyceraldehyde3-phosphate  (cytosol)
   Genes: gva:HMPREF0424_0902 or apv:Apar_0129

5. D-Fructose 6-phosphate:D-glyceraldehyde-3-phosphate glycolaldehyde transferase (rxn27536_c), EC 2.2.1.1
   D-Xylulose5-phosphate + D-Erythrose4-phosphate ⇌ Glyceraldehyde3-phosphate + 6-O-phosphonato-beta-D-fructofuranose  (cytosol)
   Genes: gva:HMPREF0424_0902 or apv:Apar_0129

6. Transaldolase (rxn33318_c), EC 2.2.1.2
   Glyceraldehyde3-phosphate + Sedoheptulose7-phosphate ⇌ D-fructose-6-phosphate + D-Erythrose4-phosphate  (cytosol)
   Genes: gvg:HMPREF0421_20790

7. D-Xylulose 5-Phosphate D-Glyceraldehyde-3-Phosphate-Lyase (Adding Phosphate; Acetyl-Phosphate-Forming) (rxn01187_c), EC 4.1.2.22, 4.1.2.9
   Phosphate + D-Xylulose5-phosphate → H2O + Glyceraldehyde3-phosphate + Acetylphosphate  (cytosol)
   Genes: gvg:HMPREF0421_20576

8. 5-phosphoribose isomerase (rxn38284_c), EC 5.3.1.6
   ribose-5-phosphate ⇌ D-Ribulose5-phosphate  (cytosol)
   Genes: gvh:HMPREF9231_1170

9. 6-Phosphogluconolactonase (rxn19018_c), EC 3.1.1.31
   6-phospho-D-glucono-1-5-lactone + H2O ⇌ H+ + 6-Phospho-D-gluconate  (cytosol)
   Genes: gvg:HMPREF0421_21328

10. Ribokinase (rxn33469_c), EC 2.7.1.15
   ATP + D-Ribose ⇌ ribose-5-phosphate + ADP + H+  (cytosol)
   Genes: phau:PH4a_17015 or gvh:HMPREF9231_0377

11. 5-phosphoribose pyrophosphorylase (rxn38273_c), EC 2.7.6.1
   ATP + ribose-5-phosphate ⇌ AMP + H+ + PRPP  (cytosol)
   Genes: gvh:HMPREF9231_0708 or gvh:HMPREF9231_0378

12. Deoxyribokinase (rxn01987_c), EC 2.7.1.15
   deoxyribose-5-phosphate + ADP + H+ ⇌ Thyminose + ATP  (cytosol)
   Genes: phau:PH4a_17015 or gvh:HMPREF9231_0377

13. Phosphoglucomutase (rxn34262_c), EC 5.4.2.2, 5.4.2.7
   Ribose 1-phosphate ⇌ alpha-D-Ribose 5-phosphate  (cytosol)
   Genes: stur:STURON_00823 or gva:HMPREF0424_0298

14. 6-phosphoglucose dehydrogenase (rxn38115_c), EC 1.1.1.49
   NADP + beta-D-Glucose 6-phosphate ⇌ NADPH + H+ + 6-phospho-D-glucono-1-5-lactone  (cytosol)
   Genes: gvg:HMPREF0421_21326